One subsystem of iteration3_140601_iDMisotopomer_WTEColi_113C80_U13C20_01_OxicWtGlc (dmccloskey/SBaaS), a genome-scale metabolic model of Escherichia coli str. K-12 substr. MG1655: 11 reactions and 4 genes.

1. CTP synthase (glutamine), EC 6.3.4.2
   L-Glutamine + ATP + H2O + UTP => CTP + L-Glutamate + ADP + Phosphate + 2 H+  (cytosol)
   Genes: pyrG

2. UMPSYN_aerobic
   L-Aspartate + H+ + 5-Phospho-alpha-D-ribose 1-diphosphate + Carbamoyl phosphate + Ubiquinone-8 => Diphosphate + Ubiquinol-8 + H2O + Phosphate + CO2 + UMP  (cytosol)

3. phosphoribosylglycinamide formyltransferase, EC 2.1.2.2
   10-Formyltetrahydrofolate + N1-(5-Phospho-D-ribosyl)glycinamide => 5,6,7,8-Tetrahydrofolate + H+ + N2-Formyl-N1-(5-phospho-D-ribosyl)glycinamide  (cytosol)
   Genes: purN

4. GARFT_reverse
   5,6,7,8-Tetrahydrofolate + H+ + N2-Formyl-N1-(5-phospho-D-ribosyl)glycinamide => 10-Formyltetrahydrofolate + N1-(5-Phospho-D-ribosyl)glycinamide  (cytosol)
   Genes: purN

5. IMPSYN_3
   10-Formyltetrahydrofolate + 5-Amino-1-(5-Phospho-D-ribosyl)imidazole-4-carboxamide => 5,6,7,8-Tetrahydrofolate + H2O + IMP  (cytosol)

6. imp_to_gmp
   L-Glutamine + ATP + Nicotinamide adenine dinucleotide + 2 H2O + IMP => Diphosphate + L-Glutamate + Nicotinamide adenine dinucleotide - reduced + 3 H+ + AMP + GMP  (cytosol)

7. GMP reductase, EC 1.7.1.7
   Nicotinamide adenine dinucleotide phosphate - reduced + 2 H+ + GMP => Nicotinamide adenine dinucleotide phosphate + Ammonium + IMP  (cytosol)
   Genes: guaC

8. imp_to_amp
   L-Aspartate + GTP + IMP => Phosphate + 2 H+ + AMP + GDP + Fumarate  (cytosol)

9. GAR transformylase-T, EC 2.1.2, 2.1.2.-
   ATP + Formate + N1-(5-Phospho-D-ribosyl)glycinamide => ADP + Phosphate + H+ + N2-Formyl-N1-(5-phospho-D-ribosyl)glycinamide  (cytosol)
   Genes: purT

10. IMPSYN_1
   2 L-Glutamine + 3 ATP + 2 H2O + Glycine + 5-Phospho-alpha-D-ribose 1-diphosphate + N2-Formyl-N1-(5-phospho-D-ribosyl)glycinamide => Diphosphate + 2 L-Glutamate + 3 ADP + 3 Phosphate + 4 H+ + N1-(5-Phospho-D-ribosyl)glycinamide + 5-amino-1-(5-phospho-D-ribosyl)imidazole  (cytosol)

11. IMPSYN_2
   L-Aspartate + 2 ATP + Bicarbonate + 5-amino-1-(5-phospho-D-ribosyl)imidazole => 2 ADP + 2 Phosphate + 2 H+ + Fumarate + 5-Amino-1-(5-Phospho-D-ribosyl)imidazole-4-carboxamide  (cytosol)

Genes: pyrG, purN, purT, guaC

Subsystem: Purine and Pyrimidine Biosynthesis